Pyruvate metabolism in an organism or community that the file does not name
Subsystem of SRR9275513.asm1 (Gibbons-Lab/2021_microbiome_course_data), a genome-scale metabolic model of an organism or community that the file does not name. It holds 11 reactions and 22 genes.
The model file names no subsystems; reactions are grouped by the subsystem or pathway that their identifiers have in BiGG, VMH, KEGG or MetaCyc, so a group may be only a fragment of its pathway.

1. Acetate kinase, EC 2.7.2.1, 2.7.2.15
   Acetate + ATP <-> Acetyl phosphate + ADP  (cytosol)
   Genes: k141_51_3 or k141_67_3 or k141_84_5

2. Phosphotransacetylase, EC 2.3.1.8
   Acetyl-CoA + Phosphate <-> Acetyl phosphate + CoA  (cytosol)
   Genes: k141_51_2 or k141_67_2

3. Alcohol dehydrogenase (L-lactaldehyde), EC 1.1.1.21, 1.1.1.6, 1.1.1.78
   L-Lactaldehyde + NAD+ <-> H+ + Methylglyoxal + NADH  (cytosol)
   Genes: k141_51_130

4. Aldose reductase (acetol)
   Acetol cytosol + H+ + NADPH -> (S)-Propane-1,2-diol + NADP+  (cytosol)
   Genes: k141_130_35 or k141_14_74 or k141_161_16 or k141_88_44

5. Lactate racemase, EC 5.1.2.1
   L-Lactate <-> D-Lactate  (cytosol)
   Genes: k141_142_20

6. D-lactate dehydrogenase, EC 1.1.1.28
   D-Lactate + NAD+ <-> H+ + NADH + Pyruvate  (cytosol)
   Genes: k141_161_4 or k141_164_4

7. Pyruvate formate lyase, EC 2.3.1.54
   CoA + Pyruvate -> Acetyl-CoA + Formate  (cytosol)
   Genes: k141_118_12 or k141_118_13 or k141_11_13 or k141_9_5 or (k141_118_12 and k141_118_13) or (k141_118_12 and k141_11_13) or (k141_118_12 and k141_118_13 and k141_11_13)

8. Acetaldehyde dehydrogenase (acetylating), EC 1.2.1.10
   Acetaldehyde + CoA + NAD+ <-> Acetyl-CoA + H+ + NADH  (cytosol)
   Genes: k141_146_51 or k141_161_16 or k141_164_15

9. Sodium transport out via ABC system, EC 3.6.3.15, 3.6.3.7
   ATP [cytosol] + H2O [cytosol] + Sodium [cytosol] -> ADP [cytosol] + H+ [cytosol] + Sodium [extracellular space] + Phosphate [cytosol]
   Genes: k141_162_39

10. Alcohol dehydrogenase  reverse rxn  acetaldehyde   ethanol, EC 1.1.1.1, 1.1.1.71
   Acetaldehyde + H+ + NADH <-> Ethanol + NAD+  (cytosol)
   Genes: k141_51_130 or k141_73_21

11. Alcohol dehydrogenase (ethanol), EC 1.1.1.1, 1.1.1.71
   Ethanol + NAD+ <-> Acetaldehyde + H+ + NADH  (cytosol)
   Genes: k141_146_51 or k141_159_22 or k141_161_16 or k141_164_15 or k141_51_130 or k141_73_21